Phenylpropanoid biosynthesis in Escherichia coli 97 0003
Subsystem of AGORA2 Escherichia coli 97 0003, a genome-scale metabolic model of Escherichia coli 97 0003, version 2.01. It holds 4 reactions and 2 genes.

reaction | equation | compartment | EC | gene rule | PMID
Coniferyl aldehyde:NADP oxidoreductase | Coniferaldehyde + Water + Nicotinamide adenine dinucleotide phosphate <-> Ferulate + 2 proton + Nicotinamide adenine dinucleotide phosphate - reduced | cytosol | - | EC970003_RS15665 or WP_001299679.1 | -
Coniferyl aldehyde:NAD oxidoreductase | Coniferaldehyde + Water + Nicotinamide adenine dinucleotide <-> Ferulate + 2 proton + Nicotinamide adenine dinucleotide - reduced | cytosol | - | WP_001299679.1 or EC970003_RS15665 | -
sinapoyl aldehyde:NADP oxidoreductase | Water + Nicotinamide adenine dinucleotide phosphate + Sinapaldehyde <-> 2 proton + Nicotinamide adenine dinucleotide phosphate - reduced + Sinapate | cytosol | - | WP_001299679.1 or EC970003_RS15665 | -
sinapoyl aldehyde:NAD oxidoreductase | Water + Nicotinamide adenine dinucleotide + Sinapaldehyde <-> 2 proton + Nicotinamide adenine dinucleotide - reduced + Sinapate | cytosol | - | EC970003_RS15665 or WP_001299679.1 | -

Genes: EC970003_RS15665, WP_001299679.1